One subsystem of BC (cumbof/muODE), a genome-scale metabolic model of an organism or community that the file does not name: 3 reactions and 1 gene.

1. NADPH:oxidized-thioredoxin oxidoreductase, EC 1.8.1.9
   H+ + NADPH + trdox -> NADP + trdrd  (cytosol)
   Genes: CP022412_2_1555
   KEGG R02016; MetaNetX MNXR104766

2. L-cysteine,glutathione:NADP+ oxidoreductase (disulfide-forming), EC 1.8.1.9
   NADPH + S-Glutathionyl-L-cysteine -> GSH + NADP + L-Cysteine  (cytosol)
   Genes: CP022412_2_1555
   KEGG R00900; MetaNetX MNXR106738

3. methaneselenol:NADP+ oxidoreductase, EC 1.8.1.9
   2 H+ + 2 NADPH + Methylselenic acid -> 2 H2O + 2 NADP + Methaneselenol  (cytosol)
   Genes: CP022412_2_1555

Subsystem: thioredoxin pathway